Porphyrin and chlorophyll metabolism in Rickettsia prowazekii str. NMRC Madrid E
Subsystem of 1290427.3 (emmamglass/Bacterial_Pathogens_GENRE_Database), a genome-scale metabolic model of Rickettsia prowazekii str. NMRC Madrid E. It holds 22 reactions and 20 genes.
The model file names no subsystems; reactions are grouped by the subsystem or pathway that their identifiers have in BiGG, VMH, KEGG or MetaCyc, so a group may be only a fragment of its pathway.
Identifiers like rpr:RP885 are KEGG genes, often of other species, which seem to stand in for this genome's matching genes.

1. RXN-10642, EC 4.1.1.37
   UroporphyrinogenI + 4 H+ → CoproporphyrinogenI + 4 CO2  (cytosol)
   Genes: rpr:RP885

2. Precorrin 5 <=> Precorrin 6X, EC 2.1.1.152
   S-Adenosyl-L-methionine + Precorrin 5 + H2O ⇌ S-Adenosyl-homocysteine + Acetate + Precorrin 6A + 2 H+  (cytosol)
   Genes: mbry:B1812_16085

3. Uroporphyrinogen Methyltransferase, EC 2.1.1.107
   2 S-Adenosyl-L-methionine + UroporphyrinogenIII ⇌ Precorrin 2 + 2 S-Adenosyl-homocysteine + H+  (cytosol)
   Genes: cbj:H04402_00992

4. CobT, EC 2.4.2.21
   Nicotinate ribonucleotide + Dimethylbenzimidazole ⇌ Niacin + alpha-Ribazole 5'-phosphate + H+  (cytosol)
   Genes: bpl:BURPS1106A_1037

5. alpha-ribazole 5-phosphate phosphatase, EC 3.1.3.73
   H2O + alpha-Ribazole 5'-phosphate → alpha-Ribazole + Phosphate  (cytosol)
   Genes: kre:GWK63_00375

6. Glutamate--Trna Ligase, EC 6.1.1.17, 6.1.1.24
   tRNA-Glu + ATP + L-Glutamate ⇌ L-Glutamyl-tRNA-Glu + PPi + AMP + H+  (cytosol)
   Genes: rpr:RP325 or rpr:RP623 or rpn:H374_7520

7. rxn11665
   Mg-Protoporphyrin IX 13-monomethyl ester + H2O + A ⇌ 13(1)-Hydroxy-Mg-protoporphyrin IX 13-monomethyl ester + AH2  (cytosol)
   Genes: pdi:BDI_1345

8. rxn11666
   13(1)-Hydroxy-Mg-protoporphyrin IX 13-monomethyl ester + A ⇌ 13(1)-Oxo-Mg-protoporphyrin IX 13-monomethyl ester + AH2  (cytosol)
   Genes: pdi:BDI_1345

9. rxn11667
   13(1)-Oxo-Mg-protoporphyrin IX 13-monomethyl ester + A ⇌ Divinylprotochlorophyllide + AH2  (cytosol)
   Genes: pdi:BDI_1345

10. (S)-4-Amino-5-oxopentanoate 4,5-aminomutase, EC 5.4.3.8
   L-Glutamate1-semialdehyde ⇌ 5-Aminolevulinate  (cytosol)
   Genes: ncn:BZZ01_15460

11. 5-Aminolevulinate hydro-lyase(adding 5-aminolevulinate and, EC 4.2.1.24
   2 5-Aminolevulinate → 2 H2O + H+ + Porphobilinogen  (cytosol)
   Genes: rpr:RP539

12. (4-[2-carboxyethyl]-3-[carboxymethyl]pyrrol-2-yl)methyltransferase (hydrolysing), EC 2.5.1.61, 4.3.1.8
   4 Porphobilinogen + H2O → Hydroxymethylbilane + 4 NH3  (cytosol)
   Genes: rpn:H374_6020

13. Hydroxymethylbilane hydro-lyase(cyclizing), EC 4.2.1.75
   Hydroxymethylbilane ⇌ H2O + UroporphyrinogenIII  (cytosol)
   Genes: cbj:H04402_00992

14. Uroporphyrinogen Iii Decarboxylase, EC 4.1.1.37
   UroporphyrinogenIII + 4 H+ → CoproporphyrinogenIII + 4 CO2  (cytosol)
   Genes: rpr:RP885

15. Coproporphyrinogen-Iii:S-Adenosyl-L-Methionine Oxidoreductase(Decarboxylating), EC 1.3.98.3, 1.3.99.22
   2 S-Adenosyl-L-methionine + CoproporphyrinogenIII ⇌ ProtoporphyrinogenIX + 2 CO2 + 2 L-Methionine + 2 5'-Deoxyadenosine  (cytosol)
   Genes: aoe:Clos_1230

16. Protoporphyrinogen-IX:oxygen oxidoreductase, EC 1.3.3.4
   3 O2 + 2 ProtoporphyrinogenIX ⇌ 6 H2O + 2 Protoporphyrin  (cytosol)

17. FCLT, EC 4.99.1.1
   Protoporphyrin + Fe2+ ⇌ Heme + 2 H+  (cytosol)
   Genes: rpl:H375_6310

18. Heme O Biosynthesis, EC 2.5.1.-
   Heme + H2O + Farnesyldiphosphate ⇌ hemeO + PPi + H+  (cytosol)
   Genes: rpn:H374_7290

19. rxn05121
   hemeO ⇌ hemeA  (cytosol)
   Genes: rpn:H374_8340 or rpr:RP257

20. Coproporphyrinogen Iii Oxidase, EC 1.3.3.3
   O2 + 2 H+ + CoproporphyrinogenIII → 2 H2O + 2 CO2 + ProtoporphyrinogenIX  (cytosol)
   Genes: rpr:RP882

21. Ferroxidase, Iron Ii:Oxygen Oxidoreductase, EC 1.16.3.1
   4 Fe2+ + O2 + 4 H+ ⇌ 4 fe3 + 2 H2O  (cytosol)
   Genes: magq:MGMAQ_2172

22. Anaerobic Cobalt Chelatase, EC 4.99.1.3
   Co2+ + Sirohydrochlorin ⇌ Cobalt-precorrin 2 + 2 H+  (cytosol)
   Genes: kal:KALB_1452